One subsystem of metacyc_16_0_correct_with_REVERSE (sthiele/pyasp), a genome-scale metabolic model of an organism or community that the file does not name: 3 reactions.
The model file names no subsystems; reactions are grouped by the subsystem or pathway that their identifiers have in BiGG, VMH, KEGG or MetaCyc, so a group may be only a fragment of its pathway.

1. (KDO)2-lipid IVA (2-8) 3-deoxy-D-manno-octulosonic acid transferase
   alpha-Kdo-(2-4)-alpha-Kdo-(2-6)-lipid IVA: C84H148N2O37P2 + CMP-3-deoxy-D-manno-octulosonate: C17H24N3O15P => alpha-Kdo-(2-8)-alpha-Kdo-(2-4)-alpha-Kdo-(2-6)-lipid IVA: C92H159N2O44P2 + CMP: C9H12N3O8P + H+: H  (CCO-CYTOSOL)

2. (KDO)3-lipid IVA (2-4) 3-deoxy-D-manno-octulosonic acid transferase
   alpha-Kdo-(2-8)-alpha-Kdo-(2-4)-alpha-Kdo-(2-6)-lipid IVA: C92H159N2O44P2 + CMP-3-deoxy-D-manno-octulosonate: C17H24N3O15P => alpha-Kdo-(2-8)-[alpha-Kdo-(2-4)]-alpha-Kdo-(2-4)-alpha-Kdo-(2-6)-lipid IVA: C100H170N2O51P2 + CMP: C9H12N3O8P + H+: H  (CCO-CYTOSOL)

3. (KDO)3-lipid IVA (2->4) 3-deoxy-D-manno-octulosonic acid transferase
   alpha-Kdo-(2-4)-alpha-Kdo-(2-6)-lipid IVA: C84H148N2O37P2 + CMP-3-deoxy-D-manno-octulosonate: C17H24N3O15P => alpha-Kdo-(2-4)-alpha-Kdo-(2-4)-alpha-Kdo-(2-6)-lipid IVA: C92H159N2O44P2 + CMP: C9H12N3O8P + H+: H  (CCO-CYTOSOL)

Subsystem: Kdo transfer to lipid IVA III (Chlamydia)